One subsystem of Path2Models BMID000000141516, a genome-scale metabolic model of Kocuria rhizophila (strain ATCC 9341 / DSM 348 / NBRC 103217 / DC2201): 19 reactions and 26 genes.
The model assigns no subsystems; reactions are grouped by the KEGG pathway of their KEGG reaction, so a group may be only a fragment of its pathway. Arrows are two-way because the pipeline did not curate directions.

1. Acetyl-CoA:acetyl-CoA C-acetyltransferase, EC 2.3.1.16, 2.3.1.9
   CoA + acetoacetyl-CoA(4-) <=> 2 acetyl-CoA(4-)  (intracellular)
   Genes: KRH_02360 or KRH_16760
   KEGG R00238

2. 1-Deoxy-D-xylulose-5-phosphate pyruvate-lyase (carboxylating), EC 2.2.1.7
   H(+) + pyruvate + D-glyceraldehyde 3-phosphate <=> CO(2) + 1-deoxy-D-xylulose 5-phosphate(2-)  (intracellular)
   Genes: KRH_14140 or MetaCyc_GJ8F_1447_MONOMER
   KEGG R05636

3. 1-Deoxy-D-xylulose-5-phosphate isomeroreductase, EC 1.1.1.267
   H(+) + NADPH + 1-deoxy-D-xylulose 5-phosphate(2-) <=> 2-C-methyl-D-erythritol 4-phosphate(2-) + NADP(+)  (intracellular)
   Genes: KRH_16160 or MetaCyc_GJ8F_1656_MONOMER
   KEGG R05688

4. CTP: 2-C-Methyl-D-erythritol 4-phosphate cytidylyltransferase, EC 2.7.7.60
   H(+) + diphosphate(3-) + 4-CDP-2-C-methyl-D-erythritol(2-) <=> H(+) + 2-C-methyl-D-erythritol 4-phosphate(2-) + CTP(3-)  (intracellular)
   Genes: KRH_18710 or MetaCyc_GJ8F_1920_MONOMER
   KEGG R05633

5. dimethyallyl diphosphate:NADP+ oxidoreductase, EC 1.17.1.2
   Dimethylallyl diphosphate + H2O + NADP(+) <=> H(+) + NADPH + 1-hydroxy-2-methyl-2-(E)-butenyl 4-diphosphate  (intracellular)
   Genes: KRH_07120 or MetaCyc_GJ8F_727_MONOMER
   KEGG R07219

6. (E)-4-hydroxy-3-methylbut-2-en-1-yl-diphosphate:oxidized ferredoxin oxidoreductase (hydrating), EC 1.17.7.1
   H(+) + 2-C-methyl-D-erythritol 2,4-cyclic diphosphate(2-) + 2 reduced ferredoxin <=> 2 oxidized ferredoxin + H2O + 1-hydroxy-2-methyl-2-(E)-butenyl 4-diphosphate  (intracellular)
   Genes: KRH_16120 or MetaCyc_GJ8F_1652_MONOMER
   KEGG R08689

7. R08210, EC 1.17.1.2
   Dimethylallyl diphosphate + H2O + NAD(+) <=> H(+) + NADH(2-) + 1-hydroxy-2-methyl-2-(E)-butenyl 4-diphosphate  (intracellular)
   Genes: KRH_07120
   KEGG R08210

8. isopentenyl-diphosphate:NAD(P)+ oxidoreductase, EC 1.17.1.2
   H2O + NADP(+) + Isopentenyl diphosphate <=> H(+) + NADPH + 1-hydroxy-2-methyl-2-(E)-butenyl 4-diphosphate  (intracellular)
   Genes: KRH_07120 or MetaCyc_GJ8F_727_MONOMER
   KEGG R05884

9. isopentenyl-diphosphate:NAD+ oxidoreductase, EC 1.17.1.2
   H2O + NAD(+) + Isopentenyl diphosphate <=> H(+) + NADH(2-) + 1-hydroxy-2-methyl-2-(E)-butenyl 4-diphosphate  (intracellular)
   Genes: KRH_07120
   KEGG R08209

10. 2-trans,6-trans-farnesol:NADP+ 1-oxidoreductase, EC 1.1.1.216
   H(+) + (2E,6E)-farnesal + NADPH <=> (2E,6E)-farnesol + NADP(+)  (intracellular)
   KEGG R03264

11. ATP:4-(Cytidine 5'-diphospho)-2-C-methyl-D-erythritol 2-phosphotransferase, EC 2.7.1.148
   H(+) + 4-CDP-2-C-methyl-D-erythritol 2-phosphate + ADP <=> 4-CDP-2-C-methyl-D-erythritol(2-) + ATP  (intracellular)
   Genes: KRH_17370 or MetaCyc_GJ8F_1780_MONOMER
   KEGG R05634

12. 2-Phospho-4-(cytidine 5'-diphospho)-2-C-methyl-D-erythritol CMP-lyase (cyclizing), EC 4.6.1.12
   4-CDP-2-C-methyl-D-erythritol 2-phosphate <=> 2-C-methyl-D-erythritol 2,4-cyclic diphosphate(2-) + CMP  (intracellular)
   Genes: KRH_18700 or MetaCyc_GJ8F_1919_MONOMER
   KEGG R05637

13. Isopentenyl-diphosphate delta3-delta2-isomerase, EC 5.3.3.2
   Dimethylallyl diphosphate <=> Isopentenyl diphosphate  (intracellular)
   Genes: KRH_03040 or MetaCyc_GJ8F_310_MONOMER
   KEGG R01123

14. GPPSYN-RXN, EC 2.5.1.1, 2.5.1.10, 2.5.1.29
   Dimethylallyl diphosphate + Isopentenyl diphosphate <=> Geranyl diphosphate + diphosphate(3-)  (intracellular)
   Genes: KRH_14940 or KRH_20850 or MetaCyc_GJ8F_2134_MONOMER
   KEGG R01658

15. Z-farnesyl diphosphate synthase, EC 2.5.1.68
   3 H(+) + Geranyl diphosphate + Isopentenyl diphosphate <=> diphosphate(3-) + (2Z,6E)-Farnesyl diphosphate  (intracellular)
   Genes: KRH_17650
   KEGG R08528

16. Geranyl-diphosphate:isopentenyl-diphosphate geranyltrans-transferase, EC 2.5.1.1, 2.5.1.10, 2.5.1.29
   Geranyl diphosphate + Isopentenyl diphosphate <=> diphosphate(3-) + Farnesyl diphosphate  (intracellular)
   Genes: KRH_14940 or KRH_20850 or MetaCyc_GJ8F_2134_MONOMER
   KEGG R02003

17. (2E,6E)-farnesyl-diphosphate:isopentenyl-diphosphate cistransferase (adding 8 isopentenyl units), EC 2.5.1.31
   Farnesyl diphosphate + 8 Isopentenyl diphosphate <=> 8 diphosphate(3-) + Undecaprenyl diphosphate  (intracellular)
   Genes: KRH_12910 or MetaCyc_GJ8F_1324_MONOMER
   KEGG R06447

18. trans,trans-Farnesyl-diphosphate:isopentenyl-diphosphate farnesyltranstransferase, EC 2.5.1.29
   Farnesyl diphosphate + Isopentenyl diphosphate <=> diphosphate(3-) + Geranylgeranyl diphosphate  (intracellular)
   Genes: KRH_14940 or KRH_20850 or MetaCyc_GJ8F_2139_MONOMER
   KEGG R02061

19. (2E,6E)-farnesyl-diphosphate:isopentenyl-diphosphate farnesyltranstransferase (adding 4 isopentenyl units), EC 2.5.1.30
   Farnesyl diphosphate + 4 Isopentenyl diphosphate <=> 4 diphosphate(3-) + all-trans-Heptaprenyl diphosphate  (intracellular)
   Genes: KRH_05440
   KEGG R09247

Genes: KRH_02360, KRH_16760, KRH_14140, MetaCyc_GJ8F_1447_MONOMER, KRH_16160, MetaCyc_GJ8F_1656_MONOMER, KRH_18710, MetaCyc_GJ8F_1920_MONOMER, KRH_17370, MetaCyc_GJ8F_1780_MONOMER, KRH_18700, MetaCyc_GJ8F_1919_MONOMER, KRH_16120, MetaCyc_GJ8F_1652_MONOMER, KRH_07120, MetaCyc_GJ8F_727_MONOMER, KRH_03040, MetaCyc_GJ8F_310_MONOMER, KRH_14940, KRH_20850, MetaCyc_GJ8F_2134_MONOMER, KRH_17650, KRH_12910, MetaCyc_GJ8F_1324_MONOMER, MetaCyc_GJ8F_2139_MONOMER, KRH_05440

Subsystem: Terpenoid backbone biosynthesis